Glycolysis / Gluconeogenesis in an organism or community that the file does not name
Subsystem of SRR9222152.asm1 (Gibbons-Lab/2021_microbiome_course_data), a genome-scale metabolic model of an organism or community that the file does not name. It holds 29 reactions and 50 genes.
The model file names no subsystems; reactions are grouped by the subsystem or pathway that their identifiers have in BiGG, VMH, KEGG or MetaCyc, so a group may be only a fragment of its pathway.

1. Alcohol dehydrogenase (ethanol, NADP) (ALCD2y), EC 1.1.1.1, 1.1.1.184, 1.1.1.2, 1.1.1.21, 1.1.1.71
   Ethanol + NADP+ <-> Acetaldehyde + H+ + NADPH  (cytosol)
   Genes: k141_1227_32 or k141_1319_251 or k141_1866_8

2. Enolase (ENO), EC 4.2.1.11
   D-Glycerate 2-phosphate <-> H2O + Phosphoenolpyruvate  (cytosol)
   Genes: k141_1195_99 or k141_522_17

3. Pyruvate kinase (PYK), EC 2.7.1.40
   ADP + H+ + Phosphoenolpyruvate -> ATP + Pyruvate  (cytosol)
   Genes: k141_1728_27 or k141_1896_7

4. L-lactate dehydrogenase (LDH_L), EC 1.1.1.27
   L-Lactate + NAD+ <-> H+ + NADH + Pyruvate  (cytosol)
   Genes: k141_1092_36

5. Pyruvate dehydrogenase (PDH), EC 1.2.1.51, 1.2.4.1, 1.8.1.4, 2.3.1.12
   CoA + NAD+ + Pyruvate -> Acetyl-CoA + CO2 + NADH  (cytosol)
   Genes: k141_1466_9 or k141_1804_3 or (k141_1466_9 and k141_1804_3) or (k141_165_7 and k141_1804_3) or (k141_165_7 and k141_1804_4) or (k141_1466_9 and k141_1804_3 and k141_1804_4) or (k141_165_7 and k141_1804_3 and k141_1804_4) or (k141_1804_3 and k141_1804_4 and k141_1866_1)

6. Pyruvate-ferredoxin oxidoreductase (POR_syn), EC 1.2.7.1, 1.2.7.11
   CoA + 2 Oxidized ferredoxin + Pyruvate -> Acetyl-CoA + CO2 + 2 Reduced ferredoxin + H+  (cytosol)
   Genes: k141_1227_16 or (k141_1227_16 and k141_1327_28 and k141_1327_29 and k141_1327_31)

7. Glucose-1-phosphatase (G1PP), EC 3.1.3.10
   D-Glucose 1-phosphate + H2O -> D-Glucose + Phosphate  (cytosol)
   Genes: k141_2112_15

8. Aldose 1-epimerase (glucose) (GALM1)
   D-Glucose (glc__bD_c) <-> D-Glucose (glc__D_c)  (cytosol)
   Genes: k141_103_11

9. GalMr_2
   Alpha D-glucose <-> D-Glucose  (cytosol)
   Genes: k141_1866_46

10. Hexokinase (D-glucose:ATP) (HEX1), EC 2.7.1.1, 2.7.1.2
   ATP + D-Glucose -> ADP + D-Glucose 6-phosphate + H+  (cytosol)
   Genes: k141_1768_37 or k141_2112_122 or k141_219_22 or k141_254_41

11. Glucose-6-phosphate isomerase (PGI), EC 5.3.1.9
   D-Glucose 6-phosphate <-> D-Fructose 6-phosphate  (cytosol)
   Genes: k141_1597_11

12. Fructose 6-phosphate aldolase (F6PA), EC 4.1.2
   D-Fructose 6-phosphate <-> Dihydroxyacetone + Glyceraldehyde 3-phosphate  (cytosol)
   Genes: k141_1441_52

13. Fructose-bisphosphate aldolase (FBA), EC 4.1.2.13
   D-Fructose 1,6-bisphosphate <-> Dihydroxyacetone phosphate + Glyceraldehyde 3-phosphate  (cytosol)
   Genes: k141_1539_53 or k141_75_25

14. Triose-phosphate isomerase (TPI), EC 5.3.1.1
   Dihydroxyacetone phosphate <-> Glyceraldehyde 3-phosphate  (cytosol)
   Genes: k141_1804_16 or k141_1954_56

15. Glyceraldehyde-3-phosphate dehydrogenase (GAPD), EC 1.2.1.12, 1.2.1.59
   Glyceraldehyde 3-phosphate + NAD+ + Phosphate <-> 3-Phospho-D-glyceroyl phosphate + H+ + NADH  (cytosol)
   Genes: k141_1690_73

16. Phosphoglycerate kinase (PGK), EC 2.7.2.3
   3-Phospho-D-glycerate + ATP <-> 3-Phospho-D-glyceroyl phosphate + ADP  (cytosol)
   Genes: k141_1804_16

17. Glucose 6 phosphate isomerase (G6PI3), EC 5.3.1.9
   Beta D glucose 6 phosphate <-> D-Fructose 6-phosphate  (cytosol)
   Genes: k141_1597_11

18. Phosphofructokinase (PFK), EC 2.7.1.11
   ATP + D-Fructose 6-phosphate -> ADP + D-Fructose 1,6-bisphosphate + H+  (cytosol)
   Genes: k141_1081_104 or k141_1728_24 or k141_2101_83 or k141_75_29 or (k141_1081_104 and k141_75_29)

19. Fructose-bisphosphatase (FBP), EC 3.1.3.11
   D-Fructose 1,6-bisphosphate + H2O -> D-Fructose 6-phosphate + Phosphate  (cytosol)
   Genes: k141_1767_25 or k141_1866_62 or k141_1954_18 or k141_2112_15

20. Glucose-6-phosphateisomerase,glycosome (PGI1c)
   Alpha-D-glucose 6 phosphate <-> D-Fructose 6-phosphate  (cytosol)
   Genes: k141_1597_11

21. Glucose-1-phosphatase (G1PPpp), EC 3.1.3.10
   D-Glucose 1-phosphate + H2O -> D-Glucose + Phosphate  (periplasm)
   Genes: k141_1624_30

22. Glycine-cleavage complex (GCCc), EC 1.8.1.4
   Dihydrolipolprotein H2S2X + NAD+ -> H+ + Lipoylprotein S2X + NADH  (cytosol)
   Genes: k141_1466_9 or k141_165_7 or (k141_165_7 and k141_1866_1) or (k141_1624_41 and k141_165_7 and k141_2115_21)

23. Glucose-1-phosphate adenylyltransferase (GLGC), EC 2.7.7.27
   ATP + D-Glucose 1-phosphate + H+ -> ADPglucose + Diphosphate  (cytosol)
   Genes: k141_1081_39 or k141_1596_10

24. Glucokinase/hexokinase (glc-A) (GLUKA_1)
   ATP + Alpha D-glucose -> ADP + Alpha-D-glucose 6 phosphate + H+  (cytosol)
   Genes: k141_219_22 or k141_254_41

25. Phosphoglucomutase (PGCM), EC 5.4.2.2, 5.4.2.5
   D-Glucose 1-phosphate <-> Alpha-D-glucose 6 phosphate  (cytosol)
   Genes: k141_1319_315

26. Phosphoenolpyruvate carboxykinase (GTP) (PEPCK_re), EC 4.1.1.32
   GTP + Oxaloacetate -> CO2 + GDP + Phosphoenolpyruvate  (cytosol)
   Genes: k141_1728_51

27. Phosphoglycerate mutase (PGM), EC 5.4.2.1, 5.4.2.11, 5.4.2.12
   D-Glycerate 2-phosphate <-> 3-Phospho-D-glycerate  (cytosol)
   Genes: k141_1597_110 or k141_1954_6 or k141_444_19

28. 1,4-alpha-glucan branching enzyme (glycogen -> bglycogen) (GLBRAN2), EC 2.4.1.18
   Glycogen C6H10O5 -> Branching glycogen  (cytosol)
   Genes: k141_1227_70

29. Glycogen debranching enzyme (bglycogen -> glycogen) (GLDBRAN2), EC 2.4.1.18
   Branching glycogen -> Glycogen C6H10O5  (cytosol)
   Genes: k141_1804_17

Genes: k141_1227_32, k141_1319_251, k141_1866_8, k141_1195_99, k141_522_17, k141_1441_52, k141_1539_53, k141_75_25, k141_1767_25, k141_1866_62, k141_1954_18, k141_2112_15, k141_1624_30, k141_1597_11, k141_103_11, k141_1690_73, k141_1466_9, k141_165_7, k141_1866_1, k141_1624_41, k141_2115_21, k141_1227_70, k141_1804_17, k141_1081_39, k141_1596_10, k141_219_22, k141_254_41, k141_1866_46, k141_1768_37, k141_2112_122, k141_1092_36, k141_1804_3, k141_1804_4, k141_1728_51, k141_1081_104, k141_1728_24, k141_2101_83, k141_75_29, k141_1319_315, k141_1804_16, k141_1597_110, k141_1954_6, k141_444_19, k141_1227_16, k141_1327_28, k141_1327_29, k141_1327_31, k141_1728_27, k141_1896_7, k141_1954_56